Citric Acid Cycle in an organism or community that the file does not name
Subsystem of NP_bin_63_pep (JianfengLiu1/Biohydrogen_GEMs_iMeta), a genome-scale metabolic model of an organism or community that the file does not name. It holds 10 reactions and 9 genes.
The model file names no subsystems; reactions are grouped by the subsystem or pathway that their identifiers have in BiGG, VMH, KEGG or MetaCyc, so a group may be only a fragment of its pathway.

1. Fumarate reductase (FRD2)
   Fumarate + Menaquinol 8 -> Menaquinone 8 + Succinate  (cytosol)
   Genes: NP_bin_63_GM000143

2. Succinyl-CoA synthetase (ADP-forming) (SUCOAS), EC 6.2.1.5
   ATP + CoA + Succinate <-> ADP + Phosphate + Succinyl-CoA  (cytosol)
   Genes: NP_bin_63_GM000112

3. Fumarate reductase (FRD3), EC 1.3.99.1
   2-Demethylmenaquinol 8 + Fumarate -> 2-Demethylmenaquinone 8 + Succinate  (cytosol)
   Genes: NP_bin_63_GM000143

4. Fumarase (FUM), EC 4.2.1.2
   Fumarate + H2O <-> L-Malate  (cytosol)
   Genes: NP_bin_63_GM000950 or (NP_bin_63_GM000950 and NP_bin_63_GM001339)

5. Malate dehydrogenase (MDH), EC 1.1.1.299, 1.1.1.37
   L-Malate + NAD+ <-> H+ + NADH + Oxaloacetate  (cytosol)
   Genes: NP_bin_63_GM000705 or NP_bin_63_GM000719

6. Citrate synthase (CS), EC 2.3.3.1, 2.3.3.16, 2.3.3.3
   Acetyl-CoA + H2O + Oxaloacetate -> Citrate + CoA + H+  (cytosol)

7. Aconitate hydratase (ACONT), EC 4.2.1.3
   Citrate <-> Isocitrate  (cytosol)
   Genes: NP_bin_63_GM001138

8. Isocitrate dehydrogenase (NADP) (ICDHyr), EC 1.1.1.42
   Isocitrate + NADP+ <-> 2-Oxoglutarate + CO2 + NADPH  (cytosol)
   Genes: NP_bin_63_GM001139

9. 2-Oxogluterate dehydrogenase (AKGDH), EC 1.2.1.52, 1.2.4.2, 1.8.1.4, 2.3.1.61
   2-Oxoglutarate + CoA + NAD+ -> CO2 + NADH + Succinyl-CoA  (cytosol)
   Genes: NP_bin_63_GM001644

10. Succinate dehydrogenase (SUCD1), EC 1.3.5.1
   FADH2 + Fumarate -> FAD + Succinate  (cytosol)

Genes: NP_bin_63_GM001138, NP_bin_63_GM001644, NP_bin_63_GM000143, NP_bin_63_GM000950, NP_bin_63_GM001339, NP_bin_63_GM001139, NP_bin_63_GM000705, NP_bin_63_GM000719, NP_bin_63_GM000112